One subsystem of Soybean_GSMM (LucianaMartins26/DielModels), a genome-scale metabolic model of an organism or community that the file does not name: 3 reactions and 4 genes.
The model file names no subsystems; reactions are grouped by the subsystem or pathway that their identifiers have in BiGG, VMH, KEGG or MetaCyc, so a group may be only a fragment of its pathway.

- AMP + H2O => adenosine + phosphate in the cytosol. AMP-5'-nucleotidase, no gene assigned.
- adenosine + H+ + H2O => ammonium + inosine in the cytosol. Adenosine aminohydrolase, encoded by GN7V-46139 or GN7V-51541 or GN7V-49933 or GN7V-61558.
- inosine + phosphate => hypoxanthine + α-D-ribose-1-phosphate in the cytosol. inosine phosphorylase, no gene assigned.

Genes: GN7V-46139, GN7V-51541, GN7V-49933, GN7V-61558

Subsystem: purine nucleotides degradation II (aerobic)